Reactions with no subsystem in Escherichia coli 042 (part 2 of 3)
Subsystem of Escherichia_31 (cgj-tang/MAMBO_MCMC_run), a genome-scale metabolic model of Escherichia coli 042. It holds 430 reactions and 302 genes.

- NADPH + H+ + 7-methyl-3-oxo-octanoyl-ACP <=> NADP + 7-methyl-3-hydroxy-octanoyl-ACP in the cytosol_0. 7-methyl-3-oxo-octanoyl-ACP:NADP+ oxidoreductase (EC 1.1.1.0), encoded by fig|216592.3.peg.1209.
- 7-methyl-3-hydroxy-octanoyl-ACP => H2O + 7-methyl-trans-oct-2-enoyl-ACP in the cytosol_0. 7-methyl-3-hydroxy-octanoyl-ACP hydro-lyase (EC 4.2.1.0), encoded by unknown gene.
- NADH + H+ + 7-methyl-trans-oct-2-enoyl-ACP => NAD + 7-methyl-octanoyl-ACP in the cytosol_0. 7-methyl-trans-oct-2-enoyl-ACP:NAD+ oxidoreductase (A-specific) (EC 1.3.1.0), encoded by fig|216592.3.peg.1467.
- Malonyl-acyl-carrierprotein- + 4-methyl-hexanoyl-ACP => CO2 + ACP + 6-methyl-3-oxo-octanoyl-ACP in the cytosol_0. 4-methyl-hexanoyl-ACP:malonyl-[acyl-carrier-protein] C-acyltransferase (decarboxylating) (EC 2.3.1.0), encoded by (fig|216592.3.peg.1211) and (fig|216592.3.peg.1207).
- NADPH + H+ + 6-methyl-3-oxo-octanoyl-ACP <=> NADP + 6-methyl-3-hydroxy-octanoyl-ACP in the cytosol_0. 6-methyl-3-oxo-octanoyl-ACP:NADP+ oxidoreductase (EC 1.1.1.0), encoded by fig|216592.3.peg.1209.
- 6-methyl-3-hydroxy-octanoyl-ACP => H2O + 6-methyl-trans-oct-2-enoyl-ACP in the cytosol_0. 6-methyl-3-hydroxy-octanoyl-ACP hydro-lyase (EC 4.2.1.0), encoded by unknown gene.
- NADH + H+ + 6-methyl-trans-oct-2-enoyl-ACP => NAD + 6-methyl-octanoyl-ACP in the cytosol_0. 6-methyl-trans-oct-2-enoyl-ACP:NAD+ oxidoreductase (A-specific) (EC 1.3.1.0), encoded by fig|216592.3.peg.1467.
- hexadecanoyl-acp + Malonyl-acyl-carrierprotein- => CO2 + ACP + 3-Oxooctodecanoyl-ACP in the cytosol_0. 3-Oxooctodecanoyl-ACP:malonyl-[acyl-carrier-protein] C-acyltransferase (decarboxylating) (EC 2.3.1.0), encoded by (fig|216592.3.peg.1207) and (fig|216592.3.peg.1211).
- NADPH + H+ + 3-Oxooctodecanoyl-ACP <=> NADP + 3-Hydroxyoctodecanoyl-ACP in the cytosol_0. 3-Hydroxyoctodecanoyl-ACP:NADP+ oxidoreductase (EC 1.1.1.0), encoded by fig|216592.3.peg.1209.
- Malonyl-acyl-carrierprotein- + 8-methyl-nonanoyl-ACP => CO2 + ACP + 10-methyl-3-oxo-undecanoyl-ACP in the cytosol_0. 8-methyl-nonanoyl-ACP:malonyl-[acyl-carrier-protein] C-acyltransferase (decarboxylating) (EC 2.3.1.0), encoded by (fig|216592.3.peg.1211) and (fig|216592.3.peg.1207).
- NADPH + H+ + 10-methyl-3-oxo-undecanoyl-ACP <=> NADP + 10-methyl-3-hydroxy-undecanoyl-ACP in the cytosol_0. 10-methyl-3-oxo-undecanoyl-ACP:NADP+ oxidoreductase (EC 1.1.1.0), encoded by fig|216592.3.peg.1209.
- Malonyl-acyl-carrierprotein- + 10-methyl-undecanoyl-ACP => CO2 + ACP + 12-methyl-3-oxo-tridecanoyl-ACP in the cytosol_0. 10-methyl-undecanoyl-ACP:malonyl-[acyl-carrier-protein] C-acyltransferase (decarboxylating) (EC 2.3.1.0), encoded by (fig|216592.3.peg.1211) and (fig|216592.3.peg.1207).
- NADPH + H+ + 12-methyl-3-oxo-tridecanoyl-ACP <=> NADP + 12-methyl-3-hydroxy-tridecanoyl-ACP in the cytosol_0. 12-methyl-3-oxo-tridecanoyl-ACP:NADP+ oxidoreductase (EC 1.1.1.0), encoded by fig|216592.3.peg.1209.
- NADPH + H+ + 5-methyl-3-oxo-hexanoyl-ACP <=> NADP + 5-methyl-3-hydroxy-hexanoyl-ACP in the cytosol_0. 5-methyl-3-oxo-hexanoyl-ACP:NADP+ oxidoreductase (EC 1.1.1.0), encoded by fig|216592.3.peg.1209.
- 5-methyl-3-hydroxy-hexanoyl-ACP => H2O + 5-methyl-trans-hex-2-enoyl-ACP in the cytosol_0. 5-methyl-3-hydroxy-hexanoyl-ACP hydro-lyase (EC 4.2.1.0), encoded by unknown gene.
- NADH + H+ + 5-methyl-trans-hex-2-enoyl-ACP => NAD + 5-methyl-hexanoyl-ACP in the cytosol_0. 5-methyl-trans-hex-2-enoyl-ACP:NAD+ oxidoreductase (A-specific) (EC 1.3.1.0), encoded by fig|216592.3.peg.1467.
- NADPH + H+ + 4-methyl-3-oxo-pentanoyl-ACP <=> NADP + 4-methyl-3-hydroxy-pentanoyl-ACP in the cytosol_0. 4-methyl-3-oxo-pentanoyl-ACP:NADP+ oxidoreductase (EC 1.1.1.0), encoded by fig|216592.3.peg.1209.
- NADPH + H+ + 4-methyl-3-oxo-hexanoyl-ACP <=> NADP + 4-methyl-3-hydroxy-hexanoyl-ACP in the cytosol_0. 4-methyl-3-oxo-hexanoyl-ACP:NADP+ oxidoreductase (EC 1.1.1.0), encoded by fig|216592.3.peg.1209.
- 4-methyl-3-hydroxy-hexanoyl-ACP => H2O + 4-methyl-trans-hex-2-enoyl-ACP in the cytosol_0. 4-methyl-3-hydroxy-hexanoyl-ACP hydro-lyase (EC 4.2.1.0), encoded by unknown gene.
- NADH + H+ + 4-methyl-trans-hex-2-enoyl-ACP => NAD + 4-methyl-hexanoyl-ACP in the cytosol_0. 4-methyl-trans-hex-2-enoyl-ACP:NAD+ oxidoreductase (A-specific) (EC 1.3.1.0), encoded by fig|216592.3.peg.1467.
- H2O + 1-octadecanoyl-sn-glycerol 3-phosphate <=> H+ + Glycerol-3-phosphate + ocdca in the cytosol_0. Lysophospholipase L1 (2-acylglycerophosphotidate, n-C18:0) (periplasm) (EC 3.1.1.5), encoded by fig|216592.3.peg.4358.
- Glycerol-3-phosphate + CDP-1,2-dihexadecanoylglycerol <=> CMP + Phosphatidylglycerophosphate dihexadecanoyl in the cytosol_0. Phosphatidylglycerol synthase (n-C16:0) (EC 2.7.8.5), encoded by (fig|216592.3.peg.2158) or (fig|216592.3.peg.1592).
- H2O + Phosphatidylglycerophosphate dihexadecanoyl => Phosphate + H+ + Phosphatidylglycerol dihexadecanoyl in the cytosol_0. phosphatidylglycerol phosphate phosphatase (n-C16:0) (EC 3.1.3.27), encoded by (fig|216592.3.peg.477) or (fig|216592.3.peg.1455).
- Glycerol-3-phosphate + CDP-1,2-dioctadec-11-enoylglycerol <=> CMP + Phosphatidylglycerophosphate dioctadec-11-enoyl in the cytosol_0. Phosphatidylglycerol synthase (n-C18:1) (EC 2.7.8.5), encoded by (fig|216592.3.peg.2158) or (fig|216592.3.peg.1592).
- H2O + Phosphatidylglycerophosphate dioctadec-11-enoyl => Phosphate + H+ + Phosphatidylglycerol dioctadec-11-enoyl in the cytosol_0. phosphatidylglycerol phosphate phosphatase (n-C18:1) (EC 3.1.3.27), encoded by (fig|216592.3.peg.477) or (fig|216592.3.peg.1455).
- H2O + 2-octadecanoyl-sn-glycerol 3-phosphate <=> 2 H+ + Glycerol-3-phosphate + ocdca in the cytosol_0. Lysophospholipase L2 (2-acylglycerophosphotidate, n-C18:0) (EC 3.1.1.5), encoded by fig|216592.3.peg.4358.
- Glycerol-3-phosphate + CDP-1,2-diisohexadecanoylglycerol <=> CMP + Diisohexadecanoylphosphatidylglycerophosphate in the cytosol_0. isohexadecanoyl-CDPdiacylglycerol:sn-glycerol-3-phosphate 3-phosphatidyltransferase (EC 2.7.8.5), encoded by (fig|216592.3.peg.2158) or (fig|216592.3.peg.1592).
- H2O + Diisohexadecanoylphosphatidylglycerophosphate => Phosphate + H+ + Diisohexadecanoylphosphatidylglycerol in the cytosol_0. isohexadecanoyl-Phosphatidylglycerophosphate phosphohydrolase (EC 3.1.3.27), encoded by (fig|216592.3.peg.477) or (fig|216592.3.peg.1455).
- H2O + 2-hexadec-9-enoyl-sn-glycerol 3-phosphate <=> 2 H+ + Glycerol-3-phosphate + hexadecenoate in the cytosol_0. Lysophospholipase L2 (2-acylglycerophosphotidate, n-C16:1) (EC 3.1.1.5), encoded by fig|216592.3.peg.4358.
- Glycerol-3-phosphate + Menaquinone 8 => Glycerone-phosphate + Menaquinol 8 in the cytosol_0. glycerol-3-phosphate dehydrogenase (menaquinone-8) (EC 1.1.99.5), encoded by (fig|216592.3.peg.3831) or ((fig|216592.3.peg.2596) and (fig|216592.3.peg.2597)).
- H2O + Glycerone-phosphate => Phosphate + Glycerone in the cytosol_0. Glycerone phosphate phosphohydrolase (alkaline optimum) (EC 3.1.3.1, 3.1.3.2), encoded by fig|216592.3.peg.437.
- Fumarate + Menaquinol 8 <=> Succinate + Menaquinone 8 in the cytosol_0. fumarate reductase (EC 1.3.99.1), encoded by ((fig|216592.3.peg.4810) or (fig|216592.3.peg.774)) or ((fig|216592.3.peg.773) and (fig|216592.3.peg.4807) and (fig|216592.3.peg.772) and unknown genes and (fig|216592.3.peg.4808)) or (((fig|216592.3.peg.4810) or (fig|216592.3.peg.774)) and ((fig|216592.3.peg.775) or (fig|216592.3.peg.4809))).
- 3 Fumarate + ProtoporphyrinogenIX <=> 3 Succinate + Protoporphyrin in the cytosol_0. protoporphyrinogen oxidase (anaerobic) (EC 1.3.3.4), encoded by fig|216592.3.peg.4381.
- Fumarate + 2-Demethylmenaquinol 8 <=> Succinate + 2-Demethylmenaquinone 8 in the cytosol_0. fumarate reductase (EC 1.3.99.1), encoded by ((fig|216592.3.peg.4810) or (fig|216592.3.peg.774)) or (unknown gene and (fig|216592.3.peg.4808) and (fig|216592.3.peg.773) and (fig|216592.3.peg.4807) and (fig|216592.3.peg.772) and unknown gene) or (((fig|216592.3.peg.4810) or (fig|216592.3.peg.774)) and ((fig|216592.3.peg.775) or (fig|216592.3.peg.4809))).
- NADH + H+ + 2-Demethylmenaquinone 8 => NAD + 2-Demethylmenaquinol 8 in the cytosol_0. quinone reductase (EC 1.6.5.2, 1.6.5.3), encoded by fig|216592.3.peg.1226.
- Glycolate + 2-Demethylmenaquinone 8 => Glyoxalate + 2-Demethylmenaquinol 8 in the cytosol_0. Glycolate oxidase, encoded by (fig|216592.3.peg.3392) and (fig|216592.3.peg.3390) and (fig|216592.3.peg.3391).
- Glycolate + Ubiquinone-8 <=> Glyoxalate + Ubiquinol-8 in the cytosol_0. Glycolate oxidase, encoded by (fig|216592.3.peg.3391) and (fig|216592.3.peg.3390) and (fig|216592.3.peg.3392).
- S-Adenosyl-L-methionine + 2-Demethylmenaquinone 8 => S-Adenosyl-homocysteine + H+ + Menaquinone 8 in the cytosol_0. S-adenosylmethione:2-demethylmenaquinone methyltransferase, encoded by unknown gene.
- S-Adenosyl-homocysteine + H+ + 5-Methyltetrahydropteroyltri-L-glutamate <=> S-Adenosyl-L-methionine + Tetrahydropteroyltri-L-glutamate in the cytosol_0. Methyltransferase (EC 2.1.1.-), encoded by fig|216592.3.peg.4362.
- S-Adenosyl-L-methionine + S + Dethiobiotin => L-Methionine + H+ + BIOT + 5'-Deoxyadenosine in the cytosol_0. Biotin synthase (EC 2.8.1.6), encoded by fig|216592.3.peg.885.
- NADH + H+ + d-biotin d-sulfoxide <=> H2O + NAD + BIOT in the cytosol_0. Biotin sulfoxide reductase, encoded by fig|216592.3.peg.4007.
- H2O + Biotin amide <=> NH3 + BIOT in the cytosol_0. Biotin-amide amidohydrolase (EC 3.5.1.12), encoded by fig|216592.3.peg.4495.
- S-Adenosyl-L-methionine + Calmodulin L-lysine <=> S-Adenosyl-homocysteine + H+ + Calmodulin N6-methyl-L-lysine in the cytosol_0. S-Adenosyl-L-methionine:calmodulin-L-lysine N6-methyltransferase (EC 2.1.1.60), encoded by fig|216592.3.peg.2584.
- S-Adenosyl-L-methionine + Phospholipid olefinic fatty acid <=> S-Adenosyl-homocysteine + H+ + Phospholipid methylene fatty acid in the cytosol_0. S Adenosyl L methionine unsaturated phospholipid methyltransferase methenylating (EC 2.1.1.16), encoded by fig|216592.3.peg.4366.
- S-Adenosyl-L-methionine + trans-Aconitate <=> S-Adenosyl-homocysteine + (E)-3-(Methoxycarbonyl)pent-2-enedioate in the cytosol_0. S adenosyl L methionine E prop 1 ene 1 2 3 tricarboxylate 2 O methyltransferase (EC 2.1.1.144), encoded by fig|216592.3.peg.1709.
- NADH + H+ + Menaquinone 8 => NAD + Menaquinol 8 in the cytosol_0. NADH dehydrogenase (menaquinone-8 & 0 protons) (EC 1.6.5.3), encoded by fig|216592.3.peg.1226.
- L-Malate + Menaquinone 8 => Oxaloacetate + Menaquinol 8 in the cytosol_0. Malate dehydrogenase (menaquinone 8 as acceptor) (EC 1.1.99.16), encoded by fig|216592.3.peg.2563.
- L-threo-3-Hydroxyaspartate <=> NH3 + Oxaloacetate in the cytosol_0. threo-3-hydroxy-L-aspartate ammonia-lyase (EC 4.3.1.16), encoded by fig|216592.3.peg.787.
- Citrate <=> Acetate + Oxaloacetate in the cytosol_0. citrate oxaloacetate lyase forming acetate from the pro S carboxymethyl group of citrate (EC 4.1.3.6), encoded by (fig|216592.3.peg.680) or (fig|216592.3.peg.679) or (fig|216592.3.peg.681).
- H2O + 4-Methylumbelliferyl acetate <=> Acetate + H+ + Hymecromone in the cytosol_0. 4-Methylumbelliferyl-acetate acylhydrolase (EC 3.1.1.56), encoded by fig|216592.3.peg.539.
- L-Lactate + Menaquinone 8 => Pyruvate + Menaquinol 8 in the cytosol_0. L-Lactate dehydrogenase (menaquinone) (EC 1.1.2.3), encoded by fig|216592.3.peg.4066.
- CO2 + Acetyl-CoA + H+ + Reducedferredoxin <=> CoA + Pyruvate + Oxidizedferredoxin in the cytosol_0. pyruvate ferredoxin oxidoreductase (EC 1.2.7.1), encoded by fig|216592.3.peg.1579.
- TPP + ALCTT <=> Pyruvate + 2-Hydroxyethyl-ThPP in the cytosol_0. 2-Acetolactate pyruvate-lyase (carboxylating) (EC 2.2.1.6), encoded by ((fig|216592.3.peg.89) or (fig|216592.3.peg.4945) or (fig|216592.3.peg.4178) or (fig|216592.3.peg.4298)) and ((fig|216592.3.peg.4179) or (fig|216592.3.peg.4297) or (fig|216592.3.peg.88)).
- 2-Oxobutyrate + 2-Hydroxyethyl-ThPP <=> TPP + 2-Aceto-2-hydroxybutanoate in the cytosol_0. (S)-2-Aceto-2-hydroxybutanoate pyruvate-lyase (carboxylating) (EC 2.2.1.6), encoded by ((fig|216592.3.peg.4297) or (fig|216592.3.peg.88) or (fig|216592.3.peg.4179)) and ((fig|216592.3.peg.4298) or (fig|216592.3.peg.89) or (fig|216592.3.peg.4178) or (fig|216592.3.peg.4945)).
- NADP + H+ + Reducedferredoxin <=> NADPH + Oxidizedferredoxin in the cytosol_0. Ferredoxin:NADP+ oxidoreductase (EC 1.18.1.2), encoded by fig|216592.3.peg.4460.
- Glycolate + Menaquinone 8 => Glyoxalate + Menaquinol 8 in the cytosol_0. Glycolate oxidase, encoded by (fig|216592.3.peg.3391) and (fig|216592.3.peg.3390) and (fig|216592.3.peg.3392).
- Glycerol-3-phosphate + CDP-1,2-dioctadecanoylglycerol <=> CMP + Phosphatidylglycerophosphate dioctadecanoyl in the cytosol_0. Phosphatidylglycerol synthase (n-C18:0) (EC 2.7.8.5), encoded by (fig|216592.3.peg.1592) or (fig|216592.3.peg.2158).
- H2O + Phosphatidylglycerophosphate dioctadecanoyl => Phosphate + H+ + Phosphatidylglycerol dioctadecanoyl in the cytosol_0. phosphatidylglycerol phosphate phosphatase (n-C18:0) (EC 3.1.3.27), encoded by (fig|216592.3.peg.477) or (fig|216592.3.peg.1455).
- H2O + 2-hexadecanoyl-sn-glycerol 3-phosphate <=> 2 H+ + Glycerol-3-phosphate + Palmitate in the cytosol_0. Lysophospholipase L2 (2-acylglycerophosphotidate, n-C16:0) (EC 3.1.1.5), encoded by fig|216592.3.peg.4358.
- Glycerol-3-phosphate + Myristoyl-ACP => ACP + 1-tetradecanoyl-sn-glycerol 3-phosphate in the cytosol_0. glycerol-3-phosphate acyltransferase (C14:0) (EC 2.3.1.15), encoded by fig|216592.3.peg.4578.
- 2 H+ + Glycerol-3-phosphate + Octadecenoyl-ACP => ACP + 1-octadec-11-enoyl-sn-glycerol 3-phosphate in the cytosol_0. glycerol-3-phosphate acyltransferase (C18:1) (EC 2.3.1.15), encoded by fig|216592.3.peg.4578.
- Glycerol-3-phosphate + CDP-1,2-ditetradec-7-enoylglycerol <=> CMP + Phosphatidylglycerophosphate ditetradec-7-enoyl in the cytosol_0. Phosphatidylglycerol synthase (n-C14:1) (EC 2.7.8.5), encoded by (fig|216592.3.peg.1592) or (fig|216592.3.peg.2158).
- H2O + Phosphatidylglycerophosphate ditetradec-7-enoyl => Phosphate + H+ + Phosphatidylglycerol ditetradec-7-enoyl in the cytosol_0. phosphatidylglycerol phosphate phosphatase (n-C14:1) (EC 3.1.3.27), encoded by (fig|216592.3.peg.477) or (fig|216592.3.peg.1455).
- H2O + 2-tetradecanoyl-sn-glycerol 3-phosphate <=> 2 H+ + Glycerol-3-phosphate + Myristic acid in the cytosol_0. Lysophospholipase L2 (2-acylglycerophosphotidate, n-C14:0) (EC 3.1.1.5), encoded by fig|216592.3.peg.4358.
- 2 H+ + Glycerol-3-phosphate + Tetradecenoyl-ACP => ACP + 1-tetradec-7-enoyl-sn-glycerol 3-phosphate in the cytosol_0. glycerol-3-phosphate acyltransferase (C14:1) (EC 2.3.1.15), encoded by fig|216592.3.peg.4578.
- H2O + 1-tetradec-7-enoyl-sn-glycerol 3-phosphate => 2 H+ + Glycerol-3-phosphate + tetradecenoate in the cytosol_0. Lysophospholipase L1 (2-acylglycerophosphotidate, n-C14:1) (periplasm) (EC 3.1.1.5), encoded by fig|216592.3.peg.4358.
- H+ + Glycerol-3-phosphate + Palmitoyl-CoA => CoA + 1-hexadecanoyl-sn-glycerol 3-phosphate in the cytosol_0. glycerol 3 phosphate acyl coa acyltransferase 16 0 (EC 2.3.1.15), encoded by fig|216592.3.peg.4578.
- Glycerol-3-phosphate + CDP-1,2-ditetradecanoylglycerol <=> CMP + Phosphatidylglycerophosphate ditetradecanoyl in the cytosol_0. Phosphatidylglycerol synthase (n-C14:0) (EC 2.7.8.5), encoded by (fig|216592.3.peg.2158) or (fig|216592.3.peg.1592).
- H2O + Phosphatidylglycerophosphate ditetradecanoyl => Phosphate + H+ + Phosphatidylglycerol ditetradecanoyl in the cytosol_0. phosphatidylglycerol phosphate phosphatase (n-C14:0) (EC 3.1.3.27), encoded by (fig|216592.3.peg.477) or (fig|216592.3.peg.1455).
- 2 H+ + Glycerol-3-phosphate + Hexadecenoyl-ACP => ACP + 1-hexadec-9-enoyl-sn-glycerol 3-phosphate in the cytosol_0. glycerol-3-phosphate acyltransferase (C16:1) (EC 2.3.1.15), encoded by fig|216592.3.peg.4578.
- H2O + 1-hexadec-9-enoyl-sn-glycerol 3-phosphate <=> 2 H+ + Glycerol-3-phosphate + hexadecenoate in the cytosol_0. Lysophospholipase L1 (2-acylglycerophosphotidate, n-C16:1) (periplasm) (EC 3.1.1.5), encoded by fig|216592.3.peg.4358.
- 2 H+ + Glycerol-3-phosphate + Palmitoyl-ACP => ACP + 1-hexadecanoyl-sn-glycerol 3-phosphate in the cytosol_0. glycerol-3-phosphate acyltransferase (C16:0) (EC 2.3.1.15), encoded by fig|216592.3.peg.4578.
- Glycerol-3-phosphate + CDP-1,2-diisotetradecanoylglycerol <=> CMP + Diisotetradecanoylphosphatidylglycerophosphate in the cytosol_0. isotetradecanoyl-CDPdiacylglycerol:sn-glycerol-3-phosphate 3-phosphatidyltransferase (EC 2.7.8.5), encoded by (fig|216592.3.peg.1592) or (fig|216592.3.peg.2158).
- H2O + Diisotetradecanoylphosphatidylglycerophosphate => Phosphate + H+ + Diisotetradecanoylphosphatidylglycerol in the cytosol_0. isotetradecanoyl-Phosphatidylglycerophosphate phosphohydrolase (EC 3.1.3.27), encoded by (fig|216592.3.peg.477) or (fig|216592.3.peg.1455).
- Glycerol-3-phosphate + CDP-1,2-didodecanoylglycerol <=> CMP + Phosphatidylglycerophosphate didodecanoyl in the cytosol_0. Phosphatidylglycerol synthase (n-C12:0) (EC 2.7.8.5), encoded by (fig|216592.3.peg.2158) or (fig|216592.3.peg.1592).
- H2O + Phosphatidylglycerophosphate didodecanoyl => Phosphate + H+ + Phosphatidylglycerol didodecanoyl in the cytosol_0. phosphatidylglycerol phosphate phosphatase (n-C14:0) (EC 3.1.3.27), encoded by (fig|216592.3.peg.477) or (fig|216592.3.peg.1455).
- Glycerol-3-phosphate + CDP-1,2-dihexadec-9-enoylglycerol <=> CMP + Phosphatidylglycerophosphate dihexadec-9-enoyl in the cytosol_0. Phosphatidylglycerol synthase (n-C16:1) (EC 2.7.8.5), encoded by (fig|216592.3.peg.2158) or (fig|216592.3.peg.1592).
- H2O + Phosphatidylglycerophosphate dihexadec-9-enoyl => Phosphate + H+ + Phosphatidylglycerol dihexadec-9-enoyl in the cytosol_0. phosphatidylglycerol phosphate phosphatase (n-C16:1) (EC 3.1.3.27), encoded by (fig|216592.3.peg.477) or (fig|216592.3.peg.1455).
- H2O + 1-Acyl-sn-glycero-3-phosphoethanolamine hexadec-9-enoyl <=> H+ + Glycerophosphoethanolamine + hexadecenoate in the cytosol_0. Lysophospholipase L1 (2-acylglycerophosphoethanolamine, n-C16:1) (periplasm) (EC 3.1.1.5), encoded by fig|216592.3.peg.4358.
- H2O + 2-Acyl-sn-glycero-3-phosphoethanolamine dodecanoyl <=> H+ + Glycerophosphoethanolamine + ddca in the cytosol_0. Lysophospholipase L2 (2-acylglycerophosphoethanolamine, n-C12:0) (EC 3.1.1.5), encoded by fig|216592.3.peg.4358.
- H2O + L-2-Lysophosphatidylethanolamine <=> H+ + Glycerophosphoethanolamine + octadecenoate in the cytosol_0. Lysophospholipase L1 (2-acylglycerophosphoethanolamine, n-C18:1) (periplasm) (EC 3.1.1.5), encoded by fig|216592.3.peg.4358.
- H2O + 2-Acyl-sn-glycero-3-phosphoethanolamine (n-C16:0) <=> H+ + Palmitate + Glycerophosphoethanolamine in the cytosol_0. Lysophospholipase L2 (2-acylglycerophosphoethanolamine, n-C16:0) (EC 3.1.1.5), encoded by fig|216592.3.peg.4358.
- H2O + 1-Acyl-sn-glycero-3-phosphoglycerol hexadecanoyl <=> H+ + Palmitate + Glycerophosphoglycerol in the cytosol_0. Lysophospholipase L1 (2-acylglycerophosphoglycerol, n-C16:0) (periplasm) (EC 3.1.1.5), encoded by fig|216592.3.peg.4358.
- H2O + 2-Acyl-sn-glycero-3-phosphoglycerol hexadecanoyl <=> H+ + Palmitate + Glycerophosphoglycerol in the cytosol_0. Lysophospholipase L2 (2-acylglycerophosphoglycerol, n-C16:0) (EC 3.1.1.5), encoded by fig|216592.3.peg.4358.
- H2O + 1-Acyl-sn-glycero-3-phosphoethanolamine hexadecanoyl <=> H+ + Palmitate + Glycerophosphoethanolamine in the cytosol_0. Lysophospholipase L1 (2-acylglycerophosphoethanolamine, n-C16:0) (periplasm) (EC 3.1.1.5), encoded by fig|216592.3.peg.4358.
- H2O + 2-Acyl-sn-glycero-3-phosphoethanolamine octadec-11-enoyl <=> H+ + Glycerophosphoethanolamine + octadecenoate in the cytosol_0. Lysophospholipase L2 (2-acylglycerophosphoethanolamine, n-C18:1) (EC 3.1.1.5), encoded by fig|216592.3.peg.4358.
- H2O + 2-Acyl-sn-glycero-3-phosphoethanolamine tetradecanoyl <=> H+ + Glycerophosphoethanolamine + Myristic acid in the cytosol_0. Lysophospholipase L2 (2-acylglycerophosphoethanolamine, n-C14:0) (EC 3.1.1.5), encoded by fig|216592.3.peg.4358.
- H2O + 2-Acyl-sn-glycero-3-phosphoethanolamine (n-C18:0) <=> H+ + Glycerophosphoethanolamine + ocdca in the cytosol_0. Lysophospholipase L2 (2-acylglycerophosphoethanolamine, n-C18:0) (EC 3.1.1.5), encoded by fig|216592.3.peg.4358.
- H2O + 1-Acyl-sn-glycero-3-phosphoethanolamine tetradecanoyl <=> H+ + Glycerophosphoethanolamine + Myristic acid in the cytosol_0. Lysophospholipase L1 (2-acylglycerophosphoethanolamine, n-C14:0) (periplasm) (EC 3.1.1.5), encoded by fig|216592.3.peg.4358.
- H2O + 1-Acyl-sn-glycero-3-phosphoethanolamine dodecanoyl <=> H+ + Glycerophosphoethanolamine + ddca in the cytosol_0. Lysophospholipase L1 (2-acylglycerophosphoethanolamine, n-C12:0) (periplasm) (EC 3.1.1.5), encoded by fig|216592.3.peg.4358.
- H2O + 1-Acyl-sn-glycero-3-phosphoethanolamine tetradec-7-enoyl <=> H+ + Glycerophosphoethanolamine + tetradecenoate in the cytosol_0. Lysophospholipase L1 (2-acylglycerophosphoethanolamine, n-C14:1) (periplasm) (EC 3.1.1.5), encoded by fig|216592.3.peg.4358.
- H2O + 2-Acyl-sn-glycero-3-phosphoethanolamine hexadec-9-enoyl <=> H+ + Glycerophosphoethanolamine + hexadecenoate in the cytosol_0. Lysophospholipase L2 (2-acylglycerophosphoethanolamine, n-C16:1) (EC 3.1.1.5), encoded by fig|216592.3.peg.4358.
- H2O + 1-Acyl-sn-glycero-3-phosphoglycerol hexadec-9-enoyl <=> H+ + Glycerophosphoglycerol + hexadecenoate in the cytosol_0. Lysophospholipase L1 (2-acylglycerophosphoglycerol, n-C16:1) (periplasm) (EC 3.1.1.5), encoded by fig|216592.3.peg.4358.
- H2O + Glycerophosphoglycerol => H+ + Glycerol-3-phosphate + Glycerol in the cytosol_0. Glycerophosphodiester phosphodiesterase (Glycerophosphoglycerol) (EC 3.1.4.46), encoded by (fig|216592.3.peg.3854) or (fig|216592.3.peg.2594).
- H2O + 2-Acyl-sn-glycero-3-phosphoglycerol dodecanoyl <=> H+ + ddca + Glycerophosphoglycerol in the cytosol_0. Lysophospholipase L2 (2-acylglycerophosphoglycerol, n-C12:0) (EC 3.1.1.5), encoded by fig|216592.3.peg.4358.
- H2O + 1-Acyl-sn-glycero-3-phosphoglycerol dodecanoyl <=> H+ + ddca + Glycerophosphoglycerol in the cytosol_0. Lysophospholipase L1 (2-acylglycerophosphoglycerol, n-C12:0) (periplasm) (EC 3.1.1.5), encoded by fig|216592.3.peg.4358.
- H2O + 1-Acyl-sn-glycero-3-phosphoglycerol octadecanoyl <=> H+ + ocdca + Glycerophosphoglycerol in the cytosol_0. Lysophospholipase L1 (2-acylglycerophosphoglycerol, n-C18:0) (periplasm) (EC 3.1.1.5), encoded by fig|216592.3.peg.4358.
- H2O + 2-Acyl-sn-glycero-3-phosphoglycerol octadecanoyl <=> H+ + ocdca + Glycerophosphoglycerol in the cytosol_0. Lysophospholipase L2 (2-acylglycerophosphoglycerol, n-C18:0) (EC 3.1.1.5), encoded by fig|216592.3.peg.4358.
- 2 H+ + ocdca + 1-octadecanoyl-sn-glycerol 3-phosphate => H2O + 1,2-dioctadecanoyl-sn-glycerol 3-phosphate in the cytosol_0. Phospholipase A2 (phosphatidate, n-C18:0) (periplasm) (EC 3.1.1.4), encoded by unknown gene.
- CTP + 1,2-dioctadecanoyl-sn-glycerol 3-phosphate <=> PPi + H+ + CDP-1,2-dioctadecanoylglycerol in the cytosol_0. CDP-diacylglycerol synthetase (n-C18:0) (EC 2.7.7.41), encoded by (fig|216592.3.peg.1596) or (fig|216592.3.peg.1593) or (fig|216592.3.peg.186).
- L-Serine + CDP-1,2-dioctadecanoylglycerol => CMP + 2 H+ + phosphatidylserine dioctadecanoyl in the cytosol_0. Phosphatidylserine syntase (n-C18:0) (EC 2.7.8.8), encoded by fig|216592.3.peg.2922.
- 2 H+ + phosphatidylserine dioctadecanoyl <=> CO2 + phosphatidylethanolamine dioctadecanoyl in the cytosol_0. Phosphatidylserine decarboxylase (n-C18:0) (EC 4.1.1.65), encoded by fig|216592.3.peg.4815.
- H2O + CDP-1,2-dioctadecanoylglycerol => CMP + H+ + 1,2-dioctadecanoyl-sn-glycerol 3-phosphate in the cytosol_0. CDP-Diacylglycerol pyrophostatase (n-C18:0) (EC 3.6.1.26), encoded by fig|216592.3.peg.4454.
- ATP + 1,2-Diacyl-sn-glycerol dioctadecanoyl <=> ADP + 1,2-dioctadecanoyl-sn-glycerol 3-phosphate in the cytosol_0. diacylglycerol kinase (n-C18:0) (EC 2.7.1.107), encoded by fig|216592.3.peg.4579.
- H2O + 1-Acyl-sn-glycero-3-phosphoglycerol tetradec-7-enoyl <=> H+ + Glycerophosphoglycerol + tetradecenoate in the cytosol_0. Lysophospholipase L1 (2-acylglycerophosphoglycerol, n-C14:1) (periplasm) (EC 3.1.1.5), encoded by fig|216592.3.peg.4358.
- H2O + 2-Acyl-sn-glycero-3-phosphoglycerol tetradecanoyl <=> H+ + Glycerophosphoglycerol + Myristic acid in the cytosol_0. Lysophospholipase L2 (2-acylglycerophosphoglycerol, n-C14:0) (EC 3.1.1.5), encoded by fig|216592.3.peg.4358.
- H2O + 2-Acyl-sn-glycero-3-phosphoglycerol octadec-11-enoyl <=> H+ + Glycerophosphoglycerol + octadecenoate in the cytosol_0. Lysophospholipase L2 (2-acylglycerophosphoglycerol, n-C18:1) (EC 3.1.1.5), encoded by fig|216592.3.peg.4358.
- H2O + 1-Acyl-sn-glycero-3-phosphoglycerol tetradecanoyl <=> H+ + Glycerophosphoglycerol + Myristic acid in the cytosol_0. Lysophospholipase L1 (2-acylglycerophosphoglycerol, n-C14:0) (periplasm) (EC 3.1.1.5), encoded by fig|216592.3.peg.4358.
- H2O + 1-Acyl-sn-glycero-3-phosphoglycerol octadec-11-enoyl <=> H+ + Glycerophosphoglycerol + octadecenoate in the cytosol_0. Lysophospholipase L1 (2-acylglycerophosphoglycerol, n-C18:1) (periplasm) (EC 3.1.1.5), encoded by fig|216592.3.peg.4358.
- H2O + 2-Acyl-sn-glycero-3-phosphoglycerol hexadec-9-enoyl <=> H+ + Glycerophosphoglycerol + hexadecenoate in the cytosol_0. Lysophospholipase L2 (2-acylglycerophosphoglycerol, n-C16:1) (EC 3.1.1.5), encoded by fig|216592.3.peg.4358.
- ATP + CoA + hexadecenoate => PPi + AMP + Hexadecenoyl-CoA in the cytosol_0. fatty-acid--CoA ligase (hexadecenoate), peroxisomal, encoded by fig|216592.3.peg.2051.
- ATP + CoA + octadecenoate => PPi + AMP + Octadecenoyl-CoA in the cytosol_0. fatty-acid--CoA ligase (octadecenoate), encoded by fig|216592.3.peg.2051.
- H2O + Cyanate => Carbamate in the cytosol_0. carbamate hydro-lyase (EC 4.2.1.104), encoded by fig|216592.3.peg.397.
- => DNA replication in the cytosol_0. DNA replication, encoded by unknown genes and ((fig|216592.3.peg.4117) or (fig|216592.3.peg.3491)) and (fig|216592.3.peg.3451) and (fig|216592.3.peg.4344) and ((fig|216592.3.peg.4596) or (fig|216592.3.peg.5201)) and unknown gene and (fig|216592.3.peg.533) and (fig|216592.3.peg.195) and (fig|216592.3.peg.2583) and unknown gene and (fig|216592.3.peg.4472) and unknown gene and (fig|216592.3.peg.1215) and (fig|216592.3.peg.4209) and (fig|216592.3.peg.704) and (fig|216592.3.peg.4207) and unknown gene and (fig|216592.3.peg.4210) and (fig|216592.3.peg.3438) and (fig|216592.3.peg.1449) and unknown genes.
- ATP + Guanidinoethyl methyl phosphate <=> ADP + H+ + N'-Phosphoguanidinoethyl methyl phosphate in the cytosol_0. ATP:guanidinoethyyl-methyl-phosphate phosphotransferase (EC 2.7.3.7), encoded by fig|216592.3.peg.2827.
- H2O + ATP + GTP + Sulfate <=> Phosphate + PPi + GDP + H+ + APS in the cytosol_0. Sulfate adenyltransferase, encoded by (fig|216592.3.peg.3078) and (fig|216592.3.peg.3077).
- APS + trdrd => AMP + H+ + Sulfite + trdox in the cytosol_0. AMP sulfite thioredoxin disulfide oxidoreductaseadenosine 5 phosphosulfate forming (EC 1.8.4.10), encoded by unknown gene and (fig|216592.3.peg.3091).
- H2O + trdox + Peptide-L-methionine <=> trdrd + Peptide-L-methionine (R)-S-oxide in the cytosol_0. peptide-methionine:thioredoxin-disulfide S-oxidoreductase (EC 1.8.4.12), encoded by fig|216592.3.peg.2021.
- H2S2O3 + O-Acetyl-L-serine + trdrd => Acetate + H+ + Sulfite + L-Cysteine + trdox in the cytosol_0. O3 acetyl L serine thiosulfate 2 amino 2 carboxyethyltransferase reducing L cysteine forming (EC 2.5.1.47, 2.5.1.49), encoded by fig|216592.3.peg.2744.
- H2O2 + trdrd => 2 H2O + trdox in the cytosol_0. hydrogen peroxide reductase (thioredoxin) (EC 1.11.1.-), encoded by fig|216592.3.peg.4308.
- Succinylbenzoyl-CoA => CoA + 1-4-Dihydroxy-2-naphthoate in the cytosol_0. O-Succinylbenzoyl-CoA 1,4-dihydroxy-2-naphthoate-lyase (EC 4.1.3.36), encoded by fig|216592.3.peg.2622.
- ATP + H+ + ribose-5-phosphate <=> ADP + Ribose 1,5-bisphosphate in the cytosol_0. ATP:D-ribose-5-phosphate 1-phosphotransferase (EC 2.7.1.18), encoded by fig|216592.3.peg.1343.
- FADH2 + Ubiquinone-8 => FAD + H+ + Ubiquinol-8 in the cytosol_0. succinate dehyrdogenase, encoded by (((fig|216592.3.peg.4810) or (fig|216592.3.peg.774)) and ((fig|216592.3.peg.4809) or (fig|216592.3.peg.775))) or (fig|216592.3.peg.772) or (fig|216592.3.peg.773).
- CMP-N-acetylneuraminate + GT1a <=> CMP + H+ + GQ1 in the cytosol_0. rxn03463 (EC 2.4.99.8), encoded by fig|216592.3.peg.481.
- H2O + LACT <=> D-Glucose + Galactose in the cytosol_0. Lactose galactohydrolase (EC 3.2.1.108, 3.2.1.23), encoded by (fig|216592.3.peg.401) or (fig|216592.3.peg.401).
- 2 H+ + 2 Glucose-1-phosphate <=> D-Glucose + D-glucose-1,6-biphosphate in the cytosol_0. D-Glucose-1-phosphate:D-glucose-1-phosphate 6-phosphotransferase (EC 2.7.1.41), encoded by fig|216592.3.peg.3970.
- D-Glucose <=> D-Fructose in the cytosol_0. D glucose aldose ketose isomerase (EC 5.3.1.5), encoded by (fig|216592.3.peg.4021) or (fig|216592.3.peg.4560).
- ATP + D-Fructose <=> ADP + H+ + D-fructose-6-phosphate in the cytosol_0. ATP:D-fructose 6-phosphotransferase (EC 2.7.1.1, 2.7.1.4), encoded by fig|216592.3.peg.4110.
- ADP + D-fructose-6-phosphate <=> AMP + 2 H+ + D-fructose-1,6-bisphosphate in the cytosol_0. ADP:D-fructose-6-phosphate 1-phosphotransferase (EC 2.7.1.146), encoded by (fig|216592.3.peg.4943) or (fig|216592.3.peg.4290).
- NAD + D-mannitol-1-phosphate <=> NADH + H+ + D-fructose-6-phosphate in the cytosol_0. D-Mannitol-1-phosphate:NAD+ 5-oxidoreductase (EC 1.1.1.17), encoded by (fig|216592.3.peg.4058) or (fig|216592.3.peg.4058).
- D-mannose-6-phosphate <=> D-fructose-6-phosphate in the cytosol_0. D mannose 6 phosphate aldose ketose isomerase (EC 5.3.1.8), encoded by (fig|216592.3.peg.1852) or (fig|216592.3.peg.2375) or (fig|216592.3.peg.2385).
- D-glucose-6-phosphate <=> D-fructose-6-phosphate in the cytosol_0. D glucose 6 phosphate aldose ketose isomerase (EC 5.3.1.9), encoded by fig|216592.3.peg.4560.
- H2O + D-Fructose 2,6-bisphosphate <=> Phosphate + 2 H+ + D-fructose-6-phosphate in the cytosol_0. beta D fructose 2 6 bisphosphate 2 phosphohydrolase (EC 3.1.3.46), encoded by (fig|216592.3.peg.4479) or (fig|216592.3.peg.545).
- Maltose + Maltohexaose <=> D-Glucose + Maltoheptaose in the cytosol_0. Amylomaltase (maltohexaose) (EC 2.4.1.25), encoded by fig|216592.3.peg.3822.
- Phosphate + Maltoheptaose <=> Glucose-1-phosphate + Maltohexaose in the cytosol_0. Maltodextrin phosphorylase (maltoheptaose), encoded by fig|216592.3.peg.3823.
- Phosphate + Maltopentaose <=> Glucose-1-phosphate + Maltotetraose in the cytosol_0. Maltodextrin phosphorylase (maltopentaose), encoded by fig|216592.3.peg.3823.
- Phosphate + Glycogen <=> Glucose-1-phosphate + glycogen(n-1) in the cytosol_0. 1 4 alpha glucan branching enzyme, encoded by (fig|216592.3.peg.3823) or (fig|216592.3.peg.3839).
- Phosphate + Maltohexaose <=> Glucose-1-phosphate + Maltopentaose in the cytosol_0. Maltodextrin phosphorylase (maltohexaose), encoded by fig|216592.3.peg.3823.
- ADPglucose + glycogen(n-1) <=> ADP + Glycogen in the cytosol_0. glycogen synthase (ADPGlc) (EC 2.4.1.21), encoded by fig|216592.3.peg.3840.
- H2O + GA1 <=> Galactose + GA2 in the cytosol_0. Gal beta1 3GalNAc beta1 4Gal beta1 4Glc beta1 1Cer galactohydrolase (EC 3.2.1.23), encoded by fig|216592.3.peg.401.
- ATP + Nucleoside phosphate <=> ADP + NDP in the cytosol_0. ATP:nucleoside-phosphate phosphotransferase (EC 2.7.4.4), encoded by fig|216592.3.peg.4132.
- ATP + 1,2-Diacyl-sn-glycerol ditetradec-7-enoyl <=> ADP + 1,2-ditetradec-7-enoyl-sn-glycerol 3-phosphate in the cytosol_0. diacylglycerol kinase (n-C14:1) (EC 2.7.1.107), encoded by fig|216592.3.peg.4579.
- CTP + 1,2-ditetradec-7-enoyl-sn-glycerol 3-phosphate <=> PPi + H+ + CDP-1,2-ditetradec-7-enoylglycerol in the cytosol_0. CDP-diacylglycerol synthetase (n-C14:1) (EC 2.7.7.41), encoded by (fig|216592.3.peg.1596) or (fig|216592.3.peg.1593) or (fig|216592.3.peg.186).
- H2O + CDP-1,2-ditetradec-7-enoylglycerol => CMP + H+ + 1,2-ditetradec-7-enoyl-sn-glycerol 3-phosphate in the cytosol_0. CDP-Diacylglycerol pyrophostatase (n-C14:1) (EC 3.6.1.26), encoded by fig|216592.3.peg.4454.
- L-Serine + CDP-1,2-ditetradec-7-enoylglycerol => CMP + 2 H+ + phosphatidylserine ditetradec-7-enoyl in the cytosol_0. Phosphatidylserine syntase (n-C14:1) (EC 2.7.8.8), encoded by fig|216592.3.peg.2922.
- 2 H+ + phosphatidylserine ditetradec-7-enoyl <=> CO2 + phosphatidylethanolamine ditetradec-7-enoyl in the cytosol_0. Phosphatidylserine decarboxylase (n-C14:1) (EC 4.1.1.65), encoded by fig|216592.3.peg.4815.
- ATP + Formate + Dihydrofolate <=> ADP + Phosphate + 10-Formyldihydrofolate in the cytosol_0. Formate:dihydrofolate ligase (ADP-forming) (EC 6.3.4.17), encoded by fig|216592.3.peg.506.
- O2 + FMNH2 + Sulfoacetate => H2O + Glyoxalate + FMN + H+ + Sulfite in the cytosol_0. FMNH2-dependent monooxygenase (sulfoacetate), encoded by fig|216592.3.peg.1061.
- NADH + H+ + 2-C-methyl-D-erythritol2-4-cyclodiphosphate => H2O + NAD + 1-Hydroxy-2-methyl-2-butenyl 4-diphosphate in the cytosol_0. 2C methyl D erythritol 2 4 cyclodiphosphate dehydratase, encoded by fig|216592.3.peg.2846.